SRR9275276.asm1 (Gibbons-Lab/2021_microbiome_course_data): Central Metabolism
Organism: an organism or community that the file does not name
6 reactions and 11 genes.
The model file names no subsystems; reactions are grouped by the subsystem or pathway that their identifiers have in BiGG, VMH, KEGG or MetaCyc, so a group may be only a fragment of its pathway.

reaction | equation | compartment | EC | gene rule | PMID
1,3-propanediol dehydrogenase | 3-Hydroxypropanal + H+ + Nicotinamide adenine dinucleotide - reduced ⇌ 1,3-Propanediol + Nicotinamide adenine dinucleotide | cytosol | 1.1.1.202 | k141_20_49 | -
Isobutyryl-CoA mutase | Butanoyl-CoA ⇌ Isobutyryl-CoA | cytosol | 5.4.99.13 | k141_33_122 | -
Inositol 2-dehydrogenase | Myo-Inositol + Nicotinamide adenine dinucleotide → 2-Inosose + H+ + Nicotinamide adenine dinucleotide - reduced | cytosol | 1.1.1.18 | k141_23_71 or k141_35_22 or k141_37_175 | -
3-oxoacid CoA-transferase (Succinyl-CoA: acetoacetate) | Acetoacetate + Succinyl-CoA ⇌ Acetoacetyl-CoA + Succinate | cytosol | 2.8.3.5 | k141_13_22 | -
Fumarate reductase / succinate dehydrogenase (irreversible) (periplasmic, membrane potential dissipating) | 2 H+ [periplasm] + Menaquinone 8 [cytosol] + Succinate [cytosol] → Fumarate [cytosol] + 2 H+ [cytosol] + Menaquinol 8 [cytosol] | several | - | k141_13_40 or (k141_87_43 and k141_87_44 and k141_87_45) | -
Pyruvate,phosphate dikinase. | ATP + Phosphate + Pyruvate → AMP + H+ + Phosphoenolpyruvate + Diphosphate | cytosol | 2.7.9.1 | k141_64_48 | -